AGORA2 Enterococcus faecium 7330519 3: Valine, leucine, and isoleucine metabolism
Organism: Enterococcus faecium 7330519 3
7 reactions and 4 genes.

- proton + Pyruvate + Thiamine diphosphate -> Carbon dioxide + Hydroxy ethyl Thiamin diphosphate in the cytosol. pyruvatethiamin diphosphate acetaldehydetransferase (EC 2.2.1.6), encoded by SE9_RS15390 or (SE9_RS08925 and SE9_RS08920).
- 2-Oxoglutarate + L-isoleucine <-> 3-methyl-2-oxopentanoate + L-glutamate in the cytosol. Isoleucine Transaminase (EC 2.6.1.42), encoded by 1157421.3.1125_18.peg.
- 3-methyl-2-oxopentanoate + Coenzyme A + Nicotinamide adenine dinucleotide -> 2-methylbutanoyl-CoA(4-) + Carbon dioxide + Nicotinamide adenine dinucleotide - reduced in the cytosol. 2-oxoisovalerate dehydrogenase (acylating; 3-methyl-2-oxopentanoate) (EC 1.2.1.25), no gene assigned.
- 2-Oxoglutarate + L-leucine <-> 4-methyl-2-oxopentanoate + L-glutamate in the cytosol. Leucine Transaminase (EC 2.6.1.42, 2.6.1.6, 2.6.1.67), encoded by 1157421.3.1125_18.peg.
- 4-methyl-2-oxopentanoate + Coenzyme A + Nicotinamide adenine dinucleotide <-> Carbon dioxide + Isovaleryl-CoA + Nicotinamide adenine dinucleotide - reduced in the cytosol. 2-oxoisovalerate dehydrogenase (acylating; 4-methyl-2-oxopentaoate) (EC 1.2.1.25), no gene assigned.
- 2-Oxoglutarate + L-valine <-> 3-methyl-2-oxobutanoate + L-glutamate in the cytosol. Valine Transaminase (EC 2.6.1.42, 2.6.1.6), encoded by 1157421.3.1125_18.peg.
- S-Acetyldihydrolipoamide + Thiamine diphosphate -> Hydroxy ethyl Thiamin diphosphate + lipoamide in the cytosol. Lipoamide synthase (EC 1.2.4.1), encoded by SE9_RS08925 and SE9_RS08920.

Genes: SE9_RS15390, SE9_RS08925, SE9_RS08920, 1157421.3.1125_18.peg